AGORA2 Escherichia coli 93 0055: Cholesterol metabolism
Organism: Escherichia coli 93 0055
5 reactions and 6 genes.

1. Dimethylallyltranstransferase (DMATT), EC 2.5.1.1
   Dimethylallyl diphosphate + Isopentenyl diphosphate -> Geranyl diphosphate + Diphosphate  (cytosol)
   Genes: unknown genes and (WP_000347215.1 or BE32_RS22960) and (BE32_RS06880 or WP_001047341.1)
   Rhea 22411; KEGG R01658; MetaNetX MNXR97512

2. Geranyltranstransferase (GRTT), EC 2.5.1.10
   Geranyl diphosphate + Isopentenyl diphosphate -> Farnesyl diphosphate + Diphosphate  (cytosol)
   Genes: ((BE32_RS22960 or WP_000347215.1) and (BE32_RS06880 or WP_001047341.1) and unknown genes or (BE32_RS22960 or WP_000347215.1)
   Rhea 19364; KEGG R02003; MetaNetX MNXR99634

3. Farnesyltranstransferase (FRTT), EC 2.5.1.29
   Farnesyl diphosphate + Isopentenyl diphosphate -> 2-trans,6-trans,10-trans-geranylgeranyl diphosphate(3-) + Diphosphate  (cytosol)
   Genes: BE32_RS06880 or WP_001047341.1
   MetaNetX MNXR55435

4. Farnesyltranstransferase (Trans, Trans, Cis-Geranylgeranyl Diphosphate-Generating) (FT), EC 2.5.1.-
   Farnesyl diphosphate + Isopentenyl diphosphate -> Diphosphate + trans,trans,cis-Geranylgeranyl diphosphate  (cytosol)
   Genes: BE32_RS24405
   MetaNetX MNXR99666

5. Squalene epoxidase (nad[c]) (SQLE)
   H+ + NADH + O2 + squalene -> (S)-2,3-epoxysqualene + H2O + NAD+  (cytosol)
   Genes: WP_000649830.1
   MetaNetX MNXR4898

Genes: WP_000347215.1, BE32_RS22960, BE32_RS06880, WP_001047341.1, BE32_RS24405, WP_000649830.1